EMBL GEMs Alloiococcus otitis ATCC 51267, a genome-scale metabolic model of Alloiococcus otitis ATCC 51267: subsystems with one or two reactions
The model file names no subsystems; reactions are grouped by the subsystem or pathway that their identifiers have in BiGG, VMH, KEGG or MetaCyc, so a group may be only a fragment of its pathway.

PHAs Metabolism
1. 3 Hydroxyacyl ACPCoA Transacylase
   (R)-3-Hydroxydecanoyl-[acyl-carrier protein] + Coenzyme A <=> Acyl carrier protein + (R)-Hydroxydecanoyl-CoA  (cytosol)
2. 3R  3 Hydroxyacyl CoANADP oxidoreductase, EC 1.1.1.36
   3-Oxodecanoyl-CoA + H+ + Nicotinamide adenine dinucleotide phosphate - reduced <=> Nicotinamide adenine dinucleotide phosphate + (R)-Hydroxydecanoyl-CoA  (cytosol)

Fatty Acid Degradation
1. Acyl-CoA dehydrogenase (butanoyl-CoA), EC 1.3.99.2
   Crotonoyl-CoA + H+ + Nicotinamide adenine dinucleotide - reduced => Butanoyl-CoA + Nicotinamide adenine dinucleotide  (cytosol)
   Genes: WP_003777956.1

Pyruvate Met
1. Acylphosphatase (2), EC 3.6.1.7
   Acetyl phosphate + H2O => Acetate + H+ + Phosphate  (cytosol)
   Genes: WP_003778878.1

Nucleotides
1. Adenylate kinase (d form)
   DAMP + DATP <=> 2 DADP  (cytosol)
   Genes: WP_003777716.1

Thiamine metabolism
1. 4 amino 5 hydroxymethyl 2 methylpyrimidine synthetase
   5-amino-1-(5-phospho-D-ribosyl)imidazole + 2 H+ => 4-Amino-5-hydroxymethyl-2-methylpyrimidine + Glycolaldehyde + Phosphate  (cytosol)
2. Thiaminase, EC 3.5.99.2
   H2O + Thiamin => 4-Amino-5-hydroxymethyl-2-methylpyrimidine + 4-Methyl-5-(2-hydroxyethyl)-thiazole + H+  (cytosol)
   Genes: WP_003777963.1

Citric Acid Cycle
1. Oxoglutarate dehydrogenase (dihydrolipoamide S-succinyltransferase), EC 2.3.1.61
   Coenzyme A + S Succinyldihydrolipoamide => Succinyl-CoA + Dihydrolipoamide  (cytosol)

beta-Alanine metabolism
1. B alanine pyruvate aminotransferase, EC 2.6.1.18
   Beta-Alanine + Pyruvate <=> L-Alanine + Malonate semialdehyde  (cytosol)

Sulfur metabolism
1. Adenosine 5'-phosphosulfate reductase;, EC 1.8.4.10
   Adenosine 5'-phosphosulfate + Reduced thioredoxin => AMP + 2 H+ + Sulfite + Oxidized thioredoxin  (cytosol)

Aromatic Compound degradation
1. Benzoate CoA ligase, EC 6.2.1.25
   ATP + Coenzyme A + 4 H+ + Benzoate => AMP + Diphosphate + Benzoyl-CoA  (cytosol)
2. Benzoylsuccinyl-CoA thiolase
   Coenzyme A + 4 H+ + O-Succinylbenzoyl-CoA <=> Succinyl-CoA + Benzoyl-CoA  (cytosol)

Alternate Carbon and Nitrogen source, Amines and Polyamines Metabolism
1. CHOLINE-SULFATASE-RXN, EC 3.1.6.6
   H2O + Choline sulfate => Choline + H+ + Sulfate  (cytosol)
   Genes: WP_003777236.1

Membrane bioenergetics
1. Menauinol oxidase  72 protons
   4 H+ [cytosol] + 0.5 O2 [cytosol] + Menaquinol 7 [cytosol] => H2O [cytosol] + 4 H+ [extracellular space] + Menaquinone 7 [cytosol]

Purine metabolism
1. Deoxyadenosine kinase, EC 2.7.1.76
   ATP + Deoxyadenosine => ADP + DAMP + H+  (cytosol)
   Genes: WP_003777287.1
2. Nucleoside diphosphate kinase  ATPIDP, EC 2.7.4.6
   ATP + IDP => ADP + ITP  (cytosol)

Glycerolipid metabolism
1. Dihydroxyacetone kinase, EC 2.7.1.29
   ATP + Dihydroxyacetone => ADP + Dihydroxyacetone phosphate + H+  (cytosol)
   Genes: WP_003776196.1 or WP_003776200.1

Riboflavin metabolism
1. GTP cyclohydrolase II
   GTP + 3 H2O => Formate + 2 H+ + Diphosphate + 2 5 Diamino 6 hydroxy 4 5 phosphoribosylamino pyrimidine  (cytosol)
   Genes: WP_003777741.1
2. Diaminohydroxyphosphoribosylaminopyrimidine deaminase
   H+ + H2O + 2 5 Diamino 6 hydroxy 4 5 phosphoribosylamino pyrimidine => 5-Amino-6-(5'-phosphoribosylamino)uracil + Ammonium  (cytosol)
   Genes: WP_003777745.1

Fatty acid synthesis
1. Fatty acid biosynthesis (n-C20:0)
   3 H+ + Malonyl-[acyl-carrier protein] + 2 Nicotinamide adenine dinucleotide phosphate - reduced + Octadecanoyl-ACP (n-C18:0ACP) => Acyl carrier protein + CO2 + H2O + 2 Nicotinamide adenine dinucleotide phosphate + Eicosanoyl-ACP (n-C20:0)  (cytosol)

Fructose and mannose metabolism
1. D Fructose 1 phosphate D glyceraldehyde 3 phosphate lyase, EC 4.1.2.13
   D-Fructose 1-phosphate <=> Dihydroxyacetone phosphate + D-Glyceraldehyde  (cytosol)
   Genes: WP_003777826.1

Glycine, serine and threonine metabolism
1. Glycine-cleavage complex, EC 1.4.4.2
   Glycine + H+ + Lipoylprotein => CO2 + S Aminomethyldihydrolipoylprotein  (cytosol)
   Genes: WP_003777334.1 and WP_003777336.1

One carbon pool by folate
1. Glycine cleavage complex, EC 2.1.2.10
   5,6,7,8-Tetrahydrofolate + S Aminomethyldihydrolipoylprotein => 5,10-Methylenetetrahydrofolate + Ammonium + Dihydrolipolprotein  (cytosol)
   Genes: WP_003777341.1 or (WP_003777338.1 and WP_003777341.1)

Putative Transporters
1. 4-aminobutyrate/glutamate antiport
   4-Aminobutanoate [cytosol] + L-Glutamate [extracellular space] <=> L-Glutamate [cytosol] + 4-Aminobutanoate [extracellular space]

DGLU transport
1. D glutamate transport in via proton symport
   H+ [extracellular space] + D-Glutamate [extracellular space] => D-Glutamate [cytosol] + H+ [cytosol]

Glutamate metabolism
1. Glutamate dehydrogenase (NADP), EC 1.4.1.4
   L-Glutamate + H2O + Nicotinamide adenine dinucleotide phosphate <=> 2-Oxoglutarate + H+ + Nicotinamide adenine dinucleotide phosphate - reduced + Ammonium  (cytosol)
   Genes: WP_003776289.1

Carbohydrates and related molecules
1. Inositol catabolic reactions  lumped
   ATP + 2-Inosose => ADP + Dihydroxyacetone phosphate + 2 H+ + Malonate semialdehyde  (cytosol)
2. Maltodextrin glucosidase  dextrin
   2 H2O + Dextrin => 2 D-Glucose  (cytosol)
   Genes: WP_003777795.1

Channel-type facilitator
1. Potassium transport out via proton antiport
   Potassium [cytosol] + H+ [extracellular space] => H+ [cytosol] + Potassium [extracellular space]
   Genes: WP_003776983.1 or WP_003776987.1

Starch and sucrose metabolism
1. Alpha glucosidase, EC 3.2.1.20
   H2O + Maltose => 2 D-Glucose  (cytosol)
   Genes: WP_003777795.1

Inositol Metabolism
1. Methylmalonate-semialdehyde dehydrogenase (malonic semialdehyde), EC 1.2.1.27
   Coenzyme A + Malonate semialdehyde + Nicotinamide adenine dinucleotide => Acetyl-CoA + CO2 + Nicotinamide adenine dinucleotide - reduced  (cytosol)

Wood Ljungadhl Pathway
1. 5,10-methylenetetrahydrofolate reductase (Ferredoxin) Electron bifurcating
   H+ + 5,10-Methylenetetrahydrofolate + 2 Nicotinamide adenine dinucleotide - reduced + Ferredoxin (oxidized form 4:2) <=> 5-Methyltetrahydrofolate + 2 Nicotinamide adenine dinucleotide + Ferredoxin (reduced form 4:2)  (cytosol)

Nicotinate and nicotinamide metabolism
1. NAPRTase, EC 2.4.2.11
   H+ + Nicotinate + 5-Phospho-alpha-D-ribose 1-diphosphate => Nicotinate D-ribonucleotide + Diphosphate  (cytosol)
   Genes: WP_040292705.1

Histidine metabolism
1. N-Formyl-L-glutamate amidohydrolase, EC 3.5.1.68
   H2O + N-Formyl-L-glutamate => Formate + L-Glutamate + 2 H+  (cytosol)
2. Phosphoribosylpyrophosphate synthetase, EC 2.7.6.1
   ATP + Alpha-D-Ribose 5-phosphate <=> AMP + H+ + 5-Phospho-alpha-D-ribose 1-diphosphate  (cytosol)
   Genes: WP_003779158.1

Biomass and maintenance functions
1. Nucleoside-triphosphatase (ATP), EC 3.6.4.9
   ATP + H2O => ADP + H+ + Phosphate  (cytosol)
   Genes: WP_003776515.1 or WP_003776675.1 or WP_003779184.1
2. ATP maintenance requirement, EC 3.6.1.15, 3.6.1.3, 3.6.1.5
   ATP + H2O => ADP + H+ + Phosphate  (cytosol)
   Genes: none (spontaneous)

NAD Metabolism
1. Purine nucleoside phosphorylase, EC 2.4.2.1
   Phosphate + N Ribosylnicotinamide C11H15N2O5 <=> H+ + Nicotinamide + Alpha-D-Ribose 1-phosphate  (cytosol)
   Genes: WP_003776562.1 or WP_003776912.1

Anaplerotic Reactions
1. Inorganic diphosphatase, EC 3.6.1.1
   H2O + Diphosphate => H+ + 2 Phosphate  (cytosol)
   Genes: WP_003776080.1 or WP_003776875.1 or WP_003777017.1 or WP_083861025.1
2. Inorganic triphosphatase, EC 3.6.1.25
   H2O + Inorganic triphosphate => H+ + Phosphate + Diphosphate  (cytosol)
   Genes: WP_083861025.1

Respiration
1. Polyphosphate kinase
   ATP + Diphosphate => ADP + Inorganic triphosphate  (cytosol)
   Genes: WP_003779077.1

Vitamins and Cofactor Biosynthesis
1. Phosphopantothenate-cysteine ligase, EC 6.3.2.5
   D-4'-Phosphopantothenate + CTP + L-Cysteine => N-((R)-4-Phosphopantothenoyl)-L-cysteine + CDP + H+ + Phosphate  (cytosol)
   Genes: WP_003776504.1

Pyridoxine Metabolism
1. Pyridoxal oxidase, EC 1.4.3.5
   2 Hydrogen peroxide + Pyridoxamine => 2 H2O + Ammonium + 0.5 O2 + Pyridoxal  (cytosol)

Raffinose Metabolism
1. Raffinose hydrolyzing enzyme, EC 3.2.1.26
   H2O + Raffinose => D-Fructose + Melibiose  (cytosol)
   Genes: WP_003776945.1

SUCC transport
1. Succinate transport via ABC system
   ATP [cytosol] + H2O [cytosol] + Succinate [extracellular space] => ADP [cytosol] + H+ [cytosol] + Phosphate [cytosol] + Succinate [cytosol]
   Genes: WP_003777199.1

Tryptophan metabolism
1. Tryptophan transaminase, EC 2.6.1.27
   2-Oxoglutarate + L-Tryptophan <=> L-Glutamate + Indolepyruvate  (cytosol)
   Genes: WP_003776427.1